KBase model GCF_000018105.1: Pyrimidine metabolism
Organism: Acaryochloris marina MBIC11017
37 reactions and 38 genes.
The model file names no subsystems; reactions are grouped by the subsystem or pathway that their identifiers have in BiGG, VMH, KEGG or MetaCyc, so a group may be only a fragment of its pathway.

1. ATP:CMP phosphotransferase (rxn00364_c0), EC 2.7.4.14, 2.7.4.25
   ATP + CMP + H+ <=> ADP + CDP  (cytosol)
   Genes: AM1_RS11845

2. 2'-Deoxycytidine diphosphate:oxidized-thioredoxin 2'-oxidoreductase (rxn06076_c0), EC 1.17.4.1
   CDP + trdrd => H2O + dCDP + trdox  (cytosol)
   Genes: AM1_RS35605 or AM1_RS35600

3. ATP:dCDP phosphotransferase (rxn01673_c0), EC 2.7.4.6
   ATP + dCDP <=> ADP + dCTP  (cytosol)
   Genes: AM1_RS16945

4. dCTP aminohydrolase (rxn01672_c0), EC 3.5.4.13
   H2O + H+ + dCTP => NH3 + dUTP  (cytosol)
   Genes: AM1_RS12940

5. ATP:dUDP phosphotransferase (rxn01678_c0), EC 2.7.4.6
   ATP + dUDP <=> ADP + dUTP  (cytosol)
   Genes: AM1_RS16945

6. dUTP nucleotidohydrolase (rxn01519_c0), EC 3.6.1.19, 3.6.1.23
   H2O + dUTP => PPi + 2 H+ + dUMP  (cytosol)
   Genes: AM1_RS23655

7. 2'-Deoxyuridine 5'-monophosphate phosphohydrolase (rxn01521_c0), EC 3.1.3.5
   H2O + dUMP => Phosphate + Deoxyuridine  (cytosol)
   Genes: AM1_RS11985 and AM1_RS27310

8. 5,10-Methylenetetrahydrofolate:dUMP C-methyltransferase (rxn01520_c0), EC 2.1.1.45
   5-10-Methylenetetrahydrofolate + dUMP => dTMP + Dihydrofolate  (cytosol)

9. ATP:dTMP phosphotransferase (rxn01513_c0), EC 2.7.4.12, 2.7.4.13, 2.7.4.9
   ATP + H+ + dTMP <=> ADP + dTDP  (cytosol)
   Genes: AM1_RS27260

10. ATP:dTDP phosphotransferase (rxn01512_c0), EC 2.7.4.6
   ATP + dTDP <=> ADP + TTP  (cytosol)
   Genes: AM1_RS16945

11. ATP:dCMP phosphotransferase (rxn01219_c0), EC 2.7.4.14, 2.7.4.25
   ATP + H+ + dCMP <=> ADP + dCDP  (cytosol)
   Genes: AM1_RS11845

12. NADPH:oxidized-thioredoxin oxidoreductase (rxn05289_c0), EC 1.6.4.5, 1.8.1.9
   NADPH + H+ + trdox <=> NADP + trdrd  (cytosol)
   Genes: AM1_RS30920 and AM1_RS30940 and AM1_RS14790 and AM1_RS35725 and AM1_RS22260 and AM1_RS15200 and AM1_RS01995 and AM1_RS13810

13. 2'-Deoxyuridine 5'-diphosphate:oxidized-thioredoxin 2'-oxidoreductase (rxn06075_c0), EC 1.17.4.1
   UDP + trdrd => H2O + dUDP + trdox  (cytosol)
   Genes: AM1_RS35605 or AM1_RS35600

14. ATP:CDP phosphotransferase (rxn00409_c0), EC 2.7.4.6
   ATP + CDP <=> ADP + CTP  (cytosol)
   Genes: AM1_RS16945

15. UTP:ammonia ligase(ADP-forming) (rxn00410_c0), EC 6.3.4.2
   ATP + NH3 + UTP <=> ADP + Phosphate + CTP + 2 H+  (cytosol)
   Genes: AM1_RS13200

16. CTP aminohydrolase (rxn00407_c0), EC 3.5.4.13
   H2O + CTP + H+ => NH3 + UTP  (cytosol)
   Genes: AM1_RS12940

17. UTP:L-glutamine amido-ligase (ADP-forming) (rxn00412_c0), EC 6.3.4.2
   H2O + ATP + L-Glutamine + UTP => ADP + Phosphate + L-Glutamate + CTP + 2 H+  (cytosol)
   Genes: AM1_RS13200

18. UTP:cytidine 5'-phosphotransferase (rxn00368_c0), EC 2.7.1.48
   UTP + Cytidine <=> UDP + CMP + H+  (cytosol)
   Genes: AM1_RS31160

19. ATP:UDP phosphotransferase (rxn00117_c0), EC 2.7.4.6
   ATP + UDP <=> ADP + UTP  (cytosol)
   Genes: AM1_RS16945

20. Cytosine aminohydrolase (rxn00717_c0), EC 3.5.4.1
   H2O + H+ + Cytosine => NH3 + Uracil  (cytosol)
   Genes: AM1_RS04170

21. uracil hydro-lyase (adding D-ribose 5-phosphate;pseudouridine-5'-phosphate-forming) (rxn00776_c0), EC 3.2.-.-, 4.2.1.70
   Uracil + ribose-5-phosphate => H2O + Pseudouridine 5'-phosphate  (cytosol)
   Genes: (AM1_RS05575 and AM1_RS13625) or (AM1_RS04360 and AM1_RS10510 and AM1_RS24260 and AM1_RS19725)

22. UMP:diphosphate phospho-alpha-D-ribosyltransferase (rxn00711_c0), EC 2.4.2.9
   Uracil + PRPP => PPi + H+ + UMP  (cytosol)
   Genes: AM1_RS06650

23. GTP:uridine 5'-phosphotransferase (rxn00713_c0), EC 2.7.1.48
   GTP + Uridine <=> GDP + H+ + UMP  (cytosol)
   Genes: AM1_RS31160

24. ATP:uridine 5'-phosphotransferase (rxn00709_c0), EC 2.7.1.48
   ATP + Uridine <=> ADP + H+ + UMP  (cytosol)
   Genes: AM1_RS31160

25. ITP:uridine 5'-phosphotransferase (rxn00715_c0), EC 2.7.1.48
   ITP + Uridine <=> H+ + IDP + UMP  (cytosol)
   Genes: AM1_RS31160

26. ITP:cytidine 5'-phosphotransferase (rxn00707_c0), EC 2.7.1.48
   ITP + Cytidine <=> CMP + H+ + IDP  (cytosol)
   Genes: AM1_RS11845

27. ATP:UMP phosphotransferase (rxn00119_c0), EC 2.7.4.14, 2.7.4.22, 2.7.4.4
   ATP + H+ + UMP => ADP + UDP  (cytosol)

28. Uridine:phosphate alpha-D-ribosyltransferase (rxn01366_c0), EC 2.4.2.2, 2.4.2.3
   Phosphate + Uridine <=> Uracil + Ribose 1-phosphate  (cytosol)
   Genes: AM1_RS04110 and AM1_RS22715

29. Orotidine-5'-phosphate:diphosphate phospho-alpha-D-ribosyl-transferase (rxn01362_c0), EC 2.4.2.10
   PRPP + Orotate => PPi + H+ + Orotidylic acid  (cytosol)
   Genes: AM1_RS01770

30. orotidine-5'-phosphate carboxy-lyase (UMP-forming) (rxn00710_c0), EC 4.1.1.23
   H+ + Orotidylic acid => CO2 + UMP  (cytosol)
   Genes: AM1_RS19780

31. (S)-Dihydroorotate amidohydrolase (rxn01465_c0), EC 3.5.2.3
   H2O + S-Dihydroorotate <=> H+ + N-Carbamoyl-L-aspartate  (cytosol)
   Genes: AM1_RS31075 and AM1_RS25525 and AM1_RS16225

32. GTP:cytidine 5'-phosphotransferase (rxn00369_c0), EC 2.7.1.-, 2.7.1.48
   GTP + Cytidine <=> GDP + CMP + H+  (cytosol)
   Genes: AM1_RS31160

33. 5-Methylcytosine aminohydrolase (rxn01025_c0), EC 3.5.4.1
   H2O + H+ + 5-Methylcytosine => NH3 + Thymine  (cytosol)
   Genes: AM1_RS04170

34. P1,P4-bis(5'-uridyl)-tetraphosphate uridylohydrolase (rxn00714_c0), EC 3.6.1.17
   H2O + UppppU => UTP + H+ + UMP  (cytosol)
   Genes: AM1_RS05705

35. hydrogen-carbonate:L-glutamine amido-ligase (ADP-forming, carbamate-phosphorylating) (rxn00414_c0), EC 6.3.5.5
   H2O + 2 ATP + L-Glutamine + H2CO3 => 2 ADP + Phosphate + L-Glutamate + 2 H+ + Carbamoylphosphate  (cytosol)
   Genes: AM1_RS23520 and AM1_RS24510

36. Carbamoyl-phosphate:L-aspartate carbamoyltransferase (rxn01018_c0), EC 2.1.3.2
   L-Aspartate + Carbamoylphosphate => Phosphate + H+ + N-Carbamoyl-L-aspartate  (cytosol)
   Genes: AM1_RS08415

37. ATP:cytidine 5'-phosphotransferase (rxn00365_c0), EC 2.7.1.-, 2.7.1.213, 2.7.1.48
   ATP + Cytidine <=> ADP + CMP + H+  (cytosol)
   Genes: AM1_RS31160